1358410.3 (emmamglass/PATHGENN), a genome-scale metabolic model of Campylobacter coli 15-537360: subsystems with one or two reactions
The model file names no subsystems; reactions are grouped by the subsystem or pathway that their identifiers have in BiGG, VMH, KEGG or MetaCyc, so a group may be only a fragment of its pathway.
Gene identifiers with a prefix, such as lagg:B0E33_10030, appear to be sequence matches in KEGG and can belong to other species.

Styrene degradation
1. Acrylamidase, EC 3.5.1.4
   Acrylamide + H2O → Acrylate + NH3  (cytosol)
   Genes: lagg:B0E33_10030 or vei:Veis_0353
2. NIT2 (NITRILASE 2), EC 3.5.5.1
   NH3 + PACT → Benzyl cyanide + 2 H2O + H+  (cytosol)
   Genes: ccq:N149_0994

Biosynthesis of unsaturated fatty acids
1. rxn07573, EC 1.1.1.-
   3-Oxostearoyl-CoA + NADPH + H+ ⇌ 3-Hydroxystearoyl-CoA + NADP  (cytosol)
   Genes: ccq:N149_0433 or bmq:BMQ_pBM50052 or pmx:PERMA_1399 or dwd:DSCW_59070 or ccq:N149_1382 or bpf:BpOF4_13425 or ccol:BN865_08040c

Kdo transfer to lipid IVA III (Chlamydia)
1. Cmp-3-Deoxy-D-Manno-Oct-2-Ulosonate:(Kdo)2-Lipid Iva 3-Deoxy-D-Manno-Oct-2-Ulosonate Transferase [(2->8) Glycosidic Bond-Forming], EC 2.4.99.14
   CMP-KDO + kdo2-lipid iva ⇌ Kdo3-lipid IVA + CMP + H+  (cytosol)
   Genes: hhl:Halha_2401 or ccc:G157_05305 or ntn:D5366_02860 or hor:Hore_18890

beta-Alanine metabolism
1. L-Aspartate 1-Carboxy-Lyase (Beta-Alanine-Forming), EC 4.1.1.11, 4.1.1.15
   L-Aspartate + H+ → beta-Alanine + CO2  (cytosol)
   Genes: cjz:M635_05780 or hey:MWE_1561
2. Pantoate:Beta-Alanine Ligase (Amp-Forming), EC 6.3.2.1
   beta-Alanine + Pantoate + ATP → PAN + PPi + AMP + 2 H+  (cytosol)
   Genes: cje:Cj0297c

molybdenum cofactor biosynthesis
1. ATP:molybdopterin adenylyltransferase, EC 2.7.7.75
   Molybdopterin + ATP ⇌ 5'-O-{[({[(5aR,8R,9aR)-2-amino-4-oxo-6-sulfanyl-7-sulfido-3,5,5a,8,9a,10-hexahydro-4H-pyrano[3,2-g]pteridin-8-yl]methoxy}phosphinato)oxy]phosphinato}adenosine + PPi  (cytosol)
   Genes: ccq:N149_0679
2. Adenylyl-Molybdopterin:Molybdate Molybdate Transferase (Amp-Forming), EC 2.10.1.1
   Molybdate + 5'-O-{[({[(5aR,8R,9aR)-2-amino-4-oxo-6-sulfanyl-7-sulfido-3,5,5a,8,9a,10-hexahydro-4H-pyrano[3,2-g]pteridin-8-yl]methoxy}phosphinato)oxy]phosphinato}adenosine + H+ ⇌ Mo-molybdopterin + H2O + AMP  (cytosol)
   Genes: iva:Isova_2221 or aai:AARI_04680 or fpl:Ferp_1948 or ccq:N149_0861 or ccq:N149_1468

Taurine and hypotaurine metabolism
1. Acetate Kinase (Ec:2.7.2.1), EC 2.7.2.15
   Acetate + ATP ⇌ Acetylphosphate + ADP  (cytosol)
   Genes: ccc:G157_05390
2. Acetyl-Coa:Phosphate Acetyltransferase, EC 2.3.1.8
   Phosphate + Acetyl-CoA ⇌ CoA + Acetylphosphate  (cytosol)
   Genes: ccq:N149_0643

superpathway of (Kdo)2-lipid A biosynthesis
1. D-Arabinose-5-Phosphate Aldose-Ketose-Isomerase, EC 5.3.1.13
   D-Ribulose5-phosphate ⇌ D-Arabinose5-phosphate  (cytosol)
   Genes: ccq:N149_1393

dTDP-3-acetamido-alpha-D-fucose biosynthesis
1. Dtdp-3-Amino-3,6-Dideoxy-Alpha-D-Galactopyranose:2-Oxoglutarate Aminotransferase, EC 2.6.1.90
   dTDP-3-amino-3,6-dideoxy-alpha-D-galactopyranose + 2-Oxoglutarate ⇌ TDP-3-keto-6-deoxy--alphaD-galactose + L-Glutamate  (cytosol)
   Genes: ag:AAS55722

Butirosin and neomycin biosynthesis
1. FMN reductase, EC 1.5.1.-, 1.5.1.29, 1.5.1.38
   NADPH + FMN + H+ ⇌ NADP + FMNH2  (cytosol)
   Genes: arh:AHiyo8_35660

Penicillin and cephalosporin biosynthesis
1. rxn03544, EC 1.14.11.26
   DAOC + O2 + 2-Oxoglutarate → Deacetylcephalosporin C + CO2 + Succinate  (cytosol)
   Genes: sct:SCAT_5681

trehalose degradation I (low osmolarity)
1. R06113, EC 3.2.1.122, 3.2.1.93
   H2O + Trehalose 6-phosphate ⇌ beta-D-Glucose + beta-D-Glucose 6-phosphate  (cytosol)
   Genes: elp:P12B_c3817

Drug metabolism - other enzymes
1. 6-thioinosine 5'-monophosphate:NAD+ oxidoreductase, EC 1.1.1.205
   6-Thioinosine 5'-monophosphate + H2O + NAD ⇌ 6-Thioxanthine 5'-monophosphate + NADH + H+  (cytosol)
   Genes: ccq:N149_0996 or net:Neut_2250
2. 6-Thioxanthine 5'-Monophosphate:L-Glutamine Amido-Ligase (Amp-Forming), EC 6.3.5.2
   H2O + ATP + L-Glutamine + 6-Thioxanthine 5'-monophosphate ⇌ 6-Thioguanosine monophosphate + PPi + AMP + L-Glutamate + 3 H+  (cytosol)
   Genes: ccq:N149_1200

Aminoacyl-tRNA biosynthesis
1. Glu-Trna(Gln):L-Glutamine Amido-Ligase(Adp-Forming), EC 6.3.5.7
   Glu-tRNA(Gln) + H2O + ATP + L-Glutamine ⇌ Gln-tRNA(Gln) + ADP + Phosphate + L-Glutamate + H+  (cytosol)
   Genes: ccc:G157_02945 or ccq:N149_0395 or ccq:N149_0997
2. Asp-tRNA(Asn):L-glutamine amido-ligase (ADP-forming), EC 6.3.5.6
   Asn-tRNA(Asn) + ADP + Phosphate + L-Glutamate + 2 H+ ⇌ Asp-tRNA(Asn) + H2O + ATP + L-Glutamine  (cytosol)
   Genes: ccc:G157_02945 or ccq:N149_0395 or ccq:N149_0997

Sphingolipid metabolism
1. Sulfatide sulfohydrolase, EC 3.1.6.1, 3.1.6.8
   Sulfatide + H2O ⇌ Cerebroside + Sulfate + H+  (cytosol)
   Genes: vir:X953_15095

Steroid hormone biosynthesis
1. Estrone 3-sulfate sulfohydrolase, EC 3.1.6.1, 3.1.6.2
   Estrone 3-sulfate + H2O → Estrone + Sulfate + H+  (cytosol)
   Genes: vir:X953_15095

Metabolism of xenobiotics by cytochrome P450
1. Trichloroethanol:NAD+ oxidoreductase, EC 1.1.1.1
   Chloral hydrate + NADH + H+ ⇌ Trichloroethanol + H2O + NAD  (cytosol)
   Genes: plf:PANA5342_3314

Chloroalkane and chloroalkene degradation
1. cis-3-Chloro-2-propene-1-ol:NAD+ oxidoreductase, EC 1.1.1.1
   cis-3-Chloro-2-propene-1-ol + NAD ⇌ cis-3-Chloroallyl aldehyde + NADH + H+  (cytosol)
   Genes: plf:PANA5342_3314
2. Reduced Ferredoxin:Acetylene Oxidoreductase (Atp-Hydrolysing), EC 1.18.6.1
   Ethyne + H2O + ATP + H+ + Reducedferredoxin ⇌ Ethylene + ADP + Phosphate + Oxidizedferredoxin  (cytosol)
   Genes: cyj:Cyan7822_3675 or mae:Maeo_0506

Naphthalene degradation
1. Alcohol:Nad+ Oxidoreductase, EC 1.1.1.1
   (2-Naphthyl)methanol + NAD ⇌ 2-Naphthaldehyde + NADH + H+  (cytosol)
   Genes: plf:PANA5342_3314
2. 1-Hydroxymethylnaphthalene:Nad+ Oxidoreductase, EC 1.1.1.1
   1-Naphthalenemethanol + NAD ⇌ 1-Naphthaldehyde + NADH + H+  (cytosol)
   Genes: plf:PANA5342_3314

Fatty Acid Degradation
1. primary_alcohol:NAD+ oxidoreductase, EC 1.1.1.1, 1.1.1.71
   1-Alcohol + NAD ⇌ NADH + H+ + RCHO  (cytosol)
   Genes: plf:PANA5342_3314

Tyrosine metabolism
1. 3,4-Dihydroxyphenylglycolaldehyde Reductase, EC 1.1.1.1
   3,4-Dihydroxymandelaldehyde + NADH + H+ ⇌ 3,4-Dihydroxyphenylethyleneglycol + NAD  (cytosol)
   Genes: plf:PANA5342_3314
2. 3-Fumarylpyruvate Fumarylhydrolase, EC 3.7.1.-, 3.7.1.20, 3.7.1.5
   3-Fumarylpyruvate + H2O → Pyruvate + H+ + Fumarate  (cytosol)
   Genes: aqt:FN924_17550

Retinol metabolism
1. Retinol Dehydrogenase, EC 1.1.1.1, 1.1.1.105
   Retinol + NAD ⇌ Retinal + NADH + H+  (cytosol)
   Genes: plf:PANA5342_3314

Caprolactam degradation
1. N-cyclohexylformamide hydro-lyase, EC 4.2.1.103
   N-Cyclohexylformamide + H+ ⇌ Cyclohexyl isocyanide + H2O  (cytosol)
   Genes: rox:BV494_12435

beta-alanine biosynthesis II
1. Propionate--Coa Ligase, EC 6.2.1.1, 6.2.1.17
   ATP + CoA + Propionate → Propionyl-CoA + PPi + AMP + H+  (cytosol)
   Genes: ccq:N149_1481 or ccc:G157_07350

Fluorobenzoate degradation
1. 5-fluoromuconolactone lactonohydrolase, EC 3.1.1.45
   5-Fluoromuconolactone + H2O ⇌ F- + 2 H+ + Maleylacetate  (cytosol)
   Genes: xba:C7S18_18470
2. 4-fluoromuconolactone lactonohydrolase, EC 3.1.1.45
   4-Fluoromuconolactone + H2O ⇌ 2 H+ + F- + Maleylacetate  (cytosol)
   Genes: xba:C7S18_18470

Benzoate degradation
1. 4-oxalocrotonate tautomerase, EC 5.3.2.-, 5.3.2.6
   2-Hydroxymuconate ⇌ 4-Oxalocrotonate  (cytosol)
   Genes: ccc:G157_02565 or ccc:G157_07395
2. (S)-3-Hydroxybutanoyl-CoA:NADP+ oxidoreductase, EC 1.1.1.157
   NADPH + H+ + Acetoacetyl-CoA ⇌ (S)-3-Hydroxybutyryl-CoA + NADP  (cytosol)
   Genes: cjz:M635_02310

Xylene degradation
1. 2-Hydroxy-5-Methyl-Cis,Cis-Muconate 2-Oxo-5-Methyl-Cis-Muconate Isomerase, EC 5.3.2.-
   2-Hydroxy-5-methyl-cis,cis-muconate ⇌ 2-Oxo-5-methyl-cis-muconate  (cytosol)
   Genes: ccc:G157_02565 or ccc:G157_07395

Carbon fixation in photosynthetic organisms
1. Transketolase, Putative, EC 2.2.1.1
   D-fructose-6-phosphate + Glyceraldehyde3-phosphate ⇌ D-Xylulose5-phosphate + D-Erythrose4-phosphate  (cytosol)
   Genes: ccq:N149_0108
2. Sedoheptulose 1,7-Bisphosphate D-Glyceraldehyde-3-Phosphate-Lyase, EC 4.1.2.-, 4.1.2.13
   D-Erythrose4-phosphate + Glycerone-phosphate ⇌ Sedoheptulose 1,7-bisphosphate  (cytosol)
   Genes: ccc:G157_02530

Galactose metabolism
1. 4-epimerase, EC 5.1.3.2
   UDP-glucose ⇌ UDP-galactose  (cytosol)
   Genes: ccc:G157_03280 or ccc:G157_03235

Biosynthesis of ansamycins
1. 1-deoxy-1-imino-D-erythrose 4-phosphate synthase, EC 2.2.1.1
   Aminofructose 6-phosphate + ribose-5-phosphate ⇌ Iminoerythrose 4-phosphate + Sedoheptulose7-phosphate  (cytosol)
   Genes: ccq:N149_0108

Polyketide sugar unit biosynthesis
1. Dtdp-3-Amino-3,4,6-Trideoxy-D-Glucose:2-Oxoglutarate Aminotransferase, EC 2.6.1.-
   dTDP-3-oxo-4,6-dideoxy-D-glucose + L-Glutamate ⇌ dTDP-3-amino-3,4,6-trideoxy-D-glucose + 2-Oxoglutarate  (cytosol)
   Genes: acti:UA75_17820

base-degraded thiamine salvage
1. 4-amino-5-aminomethyl-2-methylpyrimidine aminohydrolase, EC 3.5.99.2
   NH3 + Toxopyrimidine → (4-amino-2-methylpyrimidin-5-yl)methanaminium + H2O + H+  (cytosol)
   Genes: ccq:N149_0435

S-methyl-5'-thioadenosine degradation III
1. S-Methyl-5'-Thioadenosine Amidohydrolase, EC 3.5.4.31
   H2O + H+ + 5-Methylthioadenosine ⇌ 5'-Deoxy-5'-methylthioinosine + NH3  (cytosol)
   Genes: mfs:MFS40622_0746

cyanate degradation
1. Carbonic acid hydro-lyase, EC 4.2.1.1
   H+ + H2CO3 ⇌ H2O + CO2  (cytosol)
   Genes: ccc:G157_07520

Cyanoamino acid metabolism
1. alpha-Aminopropiononitrile aminohydrolase, EC 3.5.5.1
   alpha-Aminopropiononitrile + 2 H2O + H+ ⇌ NH3 + D-Alanine  (cytosol)
   Genes: ccq:N149_0994
2. gamma-Amino-gamma-cyanobutanoate aminohydrolase, EC 3.5.5.1
   4-Amino-4-cyanobutanoic acid + 2 H2O ⇌ NH3 + D-Glutamate  (cytosol)
   Genes: ccq:N149_0994

Limonene and pinene degradation
1. Perillyl-alcohol:NAD+ oxidoreductase, EC 1.1.1.144
   Perillyl alcohol + NAD ⇌ Perillaldehyde + NADH + H+  (cytosol)
   Genes: ag:AAC25032

Phenylpropanoid biosynthesis
1. phenylacrylic acid decarboxylase, EC 4.1.1.-
   4-Coumarate + H+ → 4-Vinylphenol + CO2  (cytosol)
   Genes: ccc:G157_05080
2. rxn02415, EC 4.1.1.-
   Caffeate + H+ → 3,4-Dihydroxystyrene + CO2  (cytosol)
   Genes: ccc:G157_05080

superpathway of seleno-compound metabolism
1. O3-Acetyl-L-serine acetate-lyase (adding hydrogen sulfide), EC 2.5.1.47
   O-Acetyl-L-serine + Selenide ⇌ Selenocysteine + Acetate  (cytosol)
   Genes: ccq:N149_0886

Ether lipid metabolism
1. Plasmanylcholine 2-acylhydrolase, EC 3.1.1.4
   1-Radyl-2-acyl-sn-glycero-3-phosphocholine + H2O ⇌ 1-Alkyl-sn-glycero-3-phosphocholine + Carboxylic acid + H+  (cytosol)
   Genes: ccc:G157_02070
2. Plasmenylethanolamine 2-acylhydrolase, EC 3.1.1.4
   Plasmenylethanolamine + H2O ⇌ 1-Alkenylglycerophosphoethanolamine + Carboxylic acid + H+  (cytosol)
   Genes: ccc:G157_02070

acetyl-CoA fermentation to butanoate II
1. (S)-3-Hydroxybutanoyl-CoA:NADP+ oxidoreductase, EC 1.1.1.157, 1.1.1.36
   3-Hydroxybutanoyl-CoA + NADP ⇌ Acetoacetyl-CoA + NADPH + H+  (cytosol)
   Genes: cjz:M635_02310

C4 photosynthetic carbon assimilation cycle, NAD-ME type
1. L-alanine transport via diffusion (extracellular to periplasm)
   L-Alanine [extracellular] → L-Alanine [cytosol]

iron reduction and absorption
1. RXN-9458.ce
   2 Fe2+ [extracellular] → 2 Fe2+ [cytosol]